Fatty acid activation in Rhizobium rhizosphaerae MH17
Subsystem of EMBL GEMs Rhizobium rhizosphaerae MH17, a genome-scale metabolic model of Rhizobium rhizosphaerae MH17. It holds 6 reactions and 2 genes.
The model file names no subsystems; reactions are grouped by the subsystem or pathway that their identifiers have in BiGG, VMH, KEGG or MetaCyc, so a group may be only a fragment of its pathway.

reaction | equation | compartment | EC | gene rule | PMID
FACOAL160: Fatty acid  CoA ligase  hexadecanoate | ATP + Coenzyme A + Hexadecanoate (n-C16:0) -> AMP + Palmitoyl-CoA (n-C16:0CoA) + Diphosphate | cytosol | 6.2.1.3 | WP_075635253.1 or WP_078058318.1 | -
FACOAL161: Fatty acid  CoA ligase  hexadecenoate | ATP + Coenzyme A + Hexadecenoate (n-C16:1) -> AMP + Hexadecenoyl-CoA (n-C16:1CoA) + Diphosphate | cytosol | - | WP_075635253.1 or WP_078058318.1 | -
FACOAL180: Fatty acid  CoA ligase  octadecanoate | ATP + Coenzyme A + Octadecanoate (n-C18:0) -> AMP + Diphosphate + Stearoyl-CoA (n-C18:0CoA) | cytosol | 6.2.1.3 | WP_078058318.1 | -
FACOAL181: Fatty acid  CoA ligase  octadecenoate | ATP + Coenzyme A + Octadecenoate (n-C18:1) -> AMP + Octadecenoyl-CoA (n-C18:1CoA) + Diphosphate | cytosol | - | WP_075635253.1 or WP_078058318.1 | -
FACOAL200: Fatty-acid--CoA ligase | ATP + Coenzyme A + Arachidic acid -> AMP + Diphosphate + Arachidyl coenzyme A | cytosol | - | WP_078058318.1 | -
FACOAL80: Fatty-acid--CoA ligase (octanoate) | ATP + Coenzyme A + Octanoate (n-C8:0) -> AMP + Octanoyl-CoA (n-C8:0CoA) + Diphosphate | cytosol | 6.2.1.3 | WP_078058318.1 | -